Rectum.out.p_ctg.gfa.seq.fa.len.linear.fa.bin.1271 (ParkinsonLab/ChickenGIT_modeling): D-galactose degradation I (Leloir pathway)
Organism: an organism or community that the file does not name
8 reactions and 3 genes.

1. UDPglucose 4-epimerase, EC 5.1.3.2
   UDP-glucose ⇌ UDP-galactose  (cytosol)
   Genes: sequence_1_757275_756274

2. UDP-N-acetyl-D-glucosamine 4-epimerase, EC 5.1.3.7
   UDP-N-acetylglucosamine ⇌ UDP-N-acetyl-D-galactosamine  (cytosol)
   Genes: sequence_1_757275_756274

3. alpha-D-Glucose 1-phosphate 1,6-phosphomutase, EC 5.4.2.2, 2.7.5.1
   Glucose-1-phosphate ⇌ D-glucose-6-phosphate  (cytosol)
   Genes: sequence_1_1446171_1444648

4. D-Ribose 1,5-phosphomutase, EC 5.4.2.7, 2.7.5.6
   Ribose 1-phosphate ⇌ ribose-5-phosphate  (cytosol)
   Genes: sequence_1_1446171_1444648 or sequence_1_421188_422360

5. dTDPglucose 4-epimerase, EC 5.1.3.2
   dTDPglucose ⇌ dTDP-galactose  (cytosol)
   Genes: sequence_1_757275_756274

6. alpha-D-Hexose 1-phosphate 1,6-phosphomutase, EC 5.4.2.2, 2.7.5.1
   alpha-D-Hexose 1-phosphate ⇌ alpha-D-Hexose 6-phosphate  (cytosol)
   Genes: sequence_1_1446171_1444648

7. alpha-D-glucose 1,6-phosphomutase, EC 5.4.2.2, 2.7.5.1
   Glucose-1-phosphate ⇌ beta-D-Glucose 6-phosphate  (cytosol)
   Genes: sequence_1_1446171_1444648

8. D-Ribose 1,5-phosphomutase, EC 5.4.2.7, 2.7.5.6
   Ribose 1-phosphate ⇌ alpha-D-Ribose 5-phosphate  (cytosol)
   Genes: sequence_1_1446171_1444648 or sequence_1_421188_422360

Genes: sequence_1_757275_756274, sequence_1_1446171_1444648, sequence_1_421188_422360